SRR9220338.asm1 (Gibbons-Lab/2021_microbiome_course_data), a genome-scale metabolic model of an organism or community that the file does not name: subsystems with one or two reactions
The model file names no subsystems; reactions are grouped by the subsystem or pathway that their identifiers have in BiGG, VMH, KEGG or MetaCyc, so a group may be only a fragment of its pathway.

1. 1,3-propanediol dehydrogenase
   H+ + L-Lactaldehyde + NADPH ⇌ 1,3-Propanediol + NADP+  (cytosol)
   Genes: k141_92_23
Subsystem: Alternate Carbon

1. 2-dehydropantoate formaldehyde-lyase (3-methyl-2-oxobutanoate-forming), EC 2.1.2.11, 4.1.2.12
   2-Dehydropantoate ⇌ 3-Methyl-2-oxobutanoate + Formaldehyde  (cytosol)
   Genes: k141_221_2
2. Pantoate---beta-alanine ligase, EC 6.3.2.1
   Beta-Alanine + ATP + (R)-Pantoate → AMP + H+ + (R)-Pantothenate + Diphosphate  (cytosol)
   Genes: k141_221_3
Subsystem: Pantothenate and CoA biosynthesis

1. 2 succinyl 6 hydroxy 2 4 cyclohexadiene 1 carboxylate synthase, EC 2.2.1.9, 2.5.1.64, 4.1.1.71, 4.1.3.-, 4.2.99.20
   2-Oxoglutarate + H+ + Isochorismate ⇌ 2-Succinyl-6-hydroxy-2,4-cyclohexadiene-1-carboxylate + CO2 + Pyruvate  (cytosol)
   Genes: k141_107_11
2. R05611
   All-trans-Heptaprenyl diphosphate + Isopentenyl diphosphate → All-trans-Octaprenyl diphosphate + Diphosphate  (cytosol)
   Genes: k141_93_36
Subsystem: Ubiquinone and other terpenoid-quinone biosynthesis

1. 3-Aminopropanoate 2-oxoglutarate aminotransferase
   2-Oxoglutarate + Beta-Alanine ⇌ L-Glutamate + Malonate semialdehyde  (cytosol)
   Genes: k141_256_53 or k141_34_5
Subsystem: Alanine, aspartate and glutamate metabolism

1. 3-oxoadipate CoA-transferase, EC 2.8.3.6
   3-Oxoadipate + Succinyl-CoA → 3-Oxoadipyl-CoA + Succinate  (cytosol)
   Genes: k141_107_59 and k141_107_60
Subsystem: Aromatic Compounds Degradation, B Ketoadipate pathway

1. 3-oxoadipyl-CoA thiolase, EC 2.3.1.16, 2.3.1.174
   CoA + 3-Oxoadipyl-CoA → Acetyl-CoA + Succinyl-CoA  (cytosol)
   Genes: k141_230_29 or k141_95_90
Subsystem: Benzoate degradation

1. 4-Aminobutyraldehyde:NAD+ oxidoreductase, EC 1.2.1.3
   4-Aminobutanal + H2O + NADP+ ⇌ 4-Aminobutanoate + 2 H+ + NADPH  (cytosol)
   Genes: k141_228_13
Subsystem: Urea cycle and metabolism of amino groups

1. 4 hydroxy benzyl alcohol dehydrogenase
   4-Hydroxy-benzyl alcohol + NAD+ ⇌ 4-Hydroxybenzaldehyde + H+ + NADH  (cytosol)
Subsystem: Cofactor and Prosthetic Group Biosynthesis, Thiamine Metabolism

1. Acetoacetyl CoA reductase, EC 1.1.1.36
   Acetoacetyl-CoA + H+ + NADPH ⇌ (R)-3-Hydroxybutyryl-CoA + NADP+  (cytosol)
   Genes: k141_188_4
Subsystem: PHB byosynthesis

1. Phosphoacetylglucosamine mutase, EC 5.4.2.3
   N-Acetyl-D-glucosamine 6-phosphate ⇌ N-Acetyl-D-glucosamine 1-phosphate  (cytosol)
   Genes: k141_93_47
Subsystem: Aminosugars metabolism

1. Acetolactate synthase (step 2)
   2-(alpha-Hydroxyethyl)thiamine diphosphate + Pyruvate → (S)-2-Acetolactate + Thiamine diphosphate  (cytosol)
   Genes: k141_221_23 or k141_270_33 or k141_270_34
Subsystem: Amino acid metabolism: Valine, Leucine and Isoleucine biosynthesis

1. Acetoin dehydrogenase
   R Acetoin + CoA + NAD+ → Acetaldehyde + Acetyl-CoA + H+ + NADH  (cytosol)
   Genes: k141_221_21 or k141_254_40
Subsystem: Alternate Carbon, Butanediol Metabolism

1. MNXR85327, EC 3.5.1.90
   Adenosyl cobinamide + H2O ⇌ Adenosyl-cobyric acid + 1-Aminopropan-2-ol  (cytosol)
Subsystem: Vitamins & Cofactor Biosynthesis

1. 4 amino 5 hydroxymethyl 2 methylpyrimidine synthetase
   5-amino-1-(5-phospho-D-ribosyl)imidazole + 2 H+ → 4-Amino-5-hydroxymethyl-2-methylpyrimidine + Glycolaldehyde + Phosphate  (cytosol)
   Genes: k141_185_15
2. Thiazole synthesis from xylulose
   L-Cysteine + 1-deoxy-D-xylulose + Oxidized ferredoxin + L-Tyrosine → 4-Hydroxy-benzyl alcohol + 4-Methyl-5-(2-hydroxyethyl)-thiazole + CO2 + Reduced ferredoxin + H2O + 2 H+ + Ammonium + Pyruvate  (cytosol)
   Genes: k141_185_11
Subsystem: Thiamine metabolism

1. 4 amino 5 hydroxymethyl 2 methylpyrimidine synthetase
   5-amino-1-(5-phospho-D-ribosyl)imidazole + H2O → 4-Amino-5-hydroxymethyl-2-methylpyrimidine + Glycolaldehyde + 0.5 O2 + Phosphate  (cytosol)
   Genes: k141_185_15
2. Biotin synthase, EC 2.8.1.6
   Dethiobiotin + 2 Sulfur → Biotin + Hydrogen sulfide  (cytosol)
   Genes: k141_190_106
Subsystem: Coenzymes and prosthetic groups

1. Phosphoribosylaminoimidazole carboxylase, EC 4.1.1.21
   5-amino-1-(5-phospho-D-ribosyl)imidazole + CO2 ⇌ 5-amino-1-(5-phospho-D-ribosyl)imidazole-4-carboxylate + H+  (cytosol)
   Genes: k141_126_10 or (k141_126_10 and k141_126_11)
Subsystem: IMP Biosynthesis

1. Branched-chain-amino-acid transaminase
   (S)-3-Methyl-2-oxopentanoate + L-Glutamate ⇌ 2-Oxoglutarate + L-Isoleucine  (cytosol)
   Genes: k141_95_6
2. D-alanine transaminase, EC 2.6.1.21
   2-Oxoglutarate + D-Alanine ⇌ D-Glutamate + Pyruvate  (cytosol)
   Genes: k141_123_80 or k141_95_6
Subsystem: Stickland Reaction

1. S-adenosylmethione:2-demthylmenaquinone methyltransferase (menaquinone 8)
   2-Demethylmenaquinone 8 + S-Adenosyl-L-methionine + H+ → S-Adenosyl-L-homocysteine + Menaquinol 8  (cytosol)
   Genes: k141_95_80
Subsystem: Ubiquinone Biosynthesis

1. Nalpha-(beta-alanyl)-L-histidine hydrolase IR
   L-Carnosine + H2O → Beta-Alanine + L-Histidine  (cytosol)
   Genes: k141_197_24
2. B alanine pyruvate aminotransferase, EC 2.6.1.18
   Beta-Alanine + Pyruvate ⇌ L-Alanine + Malonate semialdehyde  (cytosol)
   Genes: k141_190_107
Subsystem: beta-Alanine metabolism

1. ATP:pantetheine-4'-phosphate adenylyltransferase, EC 2.7.7.3
   ATP + H+ + Pantetheine 4'-phosphate → Dephospho-CoA + Diphosphate  (cytosol)
   Genes: k141_156_32
Subsystem: Cofactor and Prosthetic Group Biosynthesis, Pantothenate and CoA Biosynthesis

1. Arginase, EC 3.5.3.1
   L-Arginine + H2O → Ornithine + Urea  (cytosol)
   Genes: k141_23_34
Subsystem: Urea cycle/amino group metabolism

1. Arginine/ornithine antiporter
   L-Arginine [extracellular space] + Ornithine [cytosol] ⇌ L-Arginine [cytosol] + Ornithine [extracellular space]
   Genes: k141_159_7
Subsystem: ARG transport

1. DABA aminotransferase
   L-2,4-Diaminobutanoate + 2-Oxoglutarate + H+ ⇌ L-Aspartate 4-semialdehyde + L-Glutamate  (cytosol)
   Genes: k141_256_53
2. L aspartate semialdehyde dehydrogenase  NADP
   L-Aspartate 4-semialdehyde + H2O + NADP+ → L-Aspartate + 2 H+ + NADPH  (cytosol)
   Genes: k141_34_4
Subsystem: Alternate Carbon and Nitrogen source, Ectoine Metabolism

1. Catalase, EC 1.11.1.21, 1.11.1.6
   2 Hydrogen peroxide → 2 H2O + O2  (cytosol)
   Genes: k141_123_40 or k141_20_27
2. Superoxide dismutase, EC 1.15.1.1
   2 H+ + 2 Superoxide anion → Hydrogen peroxide + O2  (cytosol)
   Genes: k141_20_65 or k141_242_39
Subsystem: ROS Detoxification

1. CDAPPA HP, EC 3.6.1.26
   CDP-Diacylglycerol Hp specific + H2O → CMP + 2 H+ + Phosphatidic acid Hp specific  (cytosol)
   Genes: k141_20_55
2. DASYN HP, EC 2.7.7.41
   CTP + H+ + Phosphatidic acid Hp specific ⇌ CDP-Diacylglycerol Hp specific + Diphosphate  (cytosol)
   Genes: k141_31_41
Subsystem: Glycerolipid Synthesis

1. Choline dehydrogenase, EC 1.1.1.1
   Choline + NAD+ → Betaine aldehyde + H+ + NADH  (cytosol)
   Genes: k141_228_11 or k141_58_2
2. NH4OH dissociation
   H+ + Ammonium hydroxide ⇌ H2O + Ammonium  (cytosol)
Subsystem: Other Amino Acid Metabolism

1. Choline dehydrogenase  FAD dependent, EC 1.1.99.1
   Choline + FAD → Betaine aldehyde + FADH2  (cytosol)
   Genes: k141_145_168
Subsystem: Other function

1. MNXR26399
   Carbon monoxide + 2 Oxidized ferredoxin + H2O ⇌ CO2 + 2 Reduced ferredoxin + 2 H+  (cytosol)
   Genes: k141_248_5 and k141_248_7
Subsystem: Carbon metabolism

1. Cyanide sulfurtransferase, EC 2.8.1.1
   Hydrogen cyanide + Thiosulfate → H+ + Sulfite + Thiocyanate  (cytosol)
   Genes: k141_103_68 or k141_123_66 or k141_145_82 or k141_34_11
2. 3-Mercaptopyruvate:Cyanide Sulfurtransferase
   Mercaptopyruvate + Sulfite → Pyruvate + Thiosulfate  (cytosol)
   Genes: k141_123_66
Subsystem: Sulfite metabolism

1. DHORD3, EC 1.3.3.1
   (S)-Dihydroorotate + Menaquinone 6 → Menaquinol 6 + Orotate  (cytosol)
   Genes: k141_233_181
Subsystem: UTP/CTP de novo Synthesis

1. 2 5 diketo D gluconate reductase
   2,5-diketo-D-gluconate + H+ + NADPH → 2-Dehydro-D-gluconate + NADP+  (cytosol)
   Genes: k141_82_3
Subsystem: Alternate Carbon, Ascorbate and Aldarate Metabolism

1. Dihydrouracil dehydrogenase (NADP), EC 1.3.1.2
   5,6-dihydrouracil + NADP+ ⇌ H+ + NADPH + Uracil  (cytosol)
   Genes: k141_204_14 or (k141_204_14 and k141_93_10)
Subsystem: Pyrimidine catabolism

1. Enolase-phosphatase E1, EC 3.1.3.77
   2,3-diketo-5-methylthio-1-phosphopentane + H2O → 1,2-Dihydroxy-5-(methylthio)pent-1-en-3-one + Phosphate  (cytosol)
Subsystem: Methionine Salvage

1. Formate dehydrogenase, EC 1.2.1.2
   Formate + NAD+ → CO2 + NADH  (cytosol)
   Genes: k141_103_30 or k141_123_9 or k141_159_24 or k141_182_39 or k141_48_125 or k141_90_1 or (k141_216_7 and k141_90_1) or (k141_216_10 and k141_216_11 and k141_216_12 and k141_216_9)
Subsystem: Methane metabolism

1. Ferredoxin---NADP+ reductase, EC 1.18.1.2
   2 Reduced ferredoxin + H+ + NADP+ ⇌ 2 Oxidized ferredoxin + NADPH  (cytosol)
   Genes: k141_254_38 or (k141_233_179 and k141_254_38)
Subsystem: Photosynthesis

1. Farnesyltranstransferase, EC 2.5.1.29
   Farnesyl diphosphate + Isopentenyl diphosphate → Geranylgeranyl diphosphate + Diphosphate  (cytosol)
   Genes: k141_223_26 or k141_31_39 or k141_93_36
Subsystem: Cholesterol metabolism

1. D-glucarate transport via proton symport, reversible
   D-Glucarate [extracellular space] + H+ [extracellular space] → D-Glucarate [cytosol] + H+ [cytosol]
   Genes: k141_230_87
2. 4-aminobutyrate/glutamate antiport
   4-Aminobutanoate [cytosol] + L-Glutamate [extracellular space] ⇌ 4-Aminobutanoate [extracellular space] + L-Glutamate [cytosol]
   Genes: k141_54_2
Subsystem: Putative Transporters

1. Glucan hydrolysis by beta-1,4- and beta-1,3 glucosidase
   Beta-1,3/1,4-glucan (Barley, n=4, Glc beta1->3,4 Glc) + 3 H2O → 4 D-Glucose  (cytosol)
   Genes: k141_52_17
2. Glucan hydrolysis by beta-1,4- and beta-1,3 glucosidase
   Beta-1,3/1,4-glucan (Barley, n=6, Glc beta1->3,4 Glc) + 5 H2O → 6 D-Glucose  (cytosol)
   Genes: k141_52_17
Subsystem: Glucan Metabolism

1. Glyoxalase I; Ni-dependent, EC 4.4.1.5
   (R)-S-Lactoylglutathione ⇌ Reduced glutathione + Methylglyoxal  (cytosol)
   Genes: k141_242_44
Subsystem: Calvin cycle/Pentose phosphate pathway

1. Bidirectional [NiFe] Hydrogenase, EC 1.12.1.3, 1.12.1.5
   H+ + NADPH ⇌ Hydrogen + NADP+  (cytosol)
   Genes: k141_141_7 and k141_233_154
Subsystem: Hydrogen production

1. 3-hydroxyadipyl-CoA dehydrogenase
   (3S)-3-Hydroxyadipyl-CoA → Hydrogen + 3-Oxoadipyl-CoA  (cytosol)
   Genes: k141_122_5
Subsystem: Phenylacetyl-CoA pathway

1. Trans-hexaprenyltranstransferase, EC 2.5.1.-
   All trans Hexaprenyl diphosphate + Isopentenyl diphosphate → All-trans-Heptaprenyl diphosphate + Diphosphate  (cytosol)
   Genes: k141_93_36
Subsystem: Teichoic acid biosynthesis

1. 2-hydroxyhepta-2,4-diene-1,7-dioate isomerase
   2-Hydroxyhepta-2-4-dienedioate ⇌ 2-Oxohept-3-ene-1,7-dioate  (cytosol)
   Genes: k141_30_11
2. 2-oxo-hept-3-ene-1,7-dioate hydratase, EC 4.2.1.-
   2-Oxohept-3-ene-1,7-dioate + H2O → 2,4-Dihydroxyhept-2-enedioate  (cytosol)
   Genes: k141_205_9
Subsystem: Tyrosine metabolism

1. IBTOLt
   Isobutanol [cytosol] → Isobutanol [extracellular space]
2. Inorganic phosphate exchange, diffusion
   Phosphate [cytosol] → Phosphate [extracellular space]
   Genes: k141_92_2
Subsystem: Transport of unknown mechanism

1. Isocitrate dehydrogenase (NAD), EC 1.1.1.286, 1.1.1.41
   Isocitrate + NAD+ ⇌ 2-Oxoglutarate + CO2 + NADH  (cytosol)
   Genes: k141_233_5
Subsystem: Citrate cycle (TCA cycle)

1. B-ketoacyl synthetase (palmitate, n-C16:0), EC 2.3.1.41, 2.3.1.85
   Acetyl-CoA + 20 H+ + 7 Malonyl CoA + 14 NADPH → 7 CO2 + 8 CoA + 6 H2O + Hexadecanoate (n-C16:0) + 14 NADP+  (cytosol)
   Genes: k141_13_22 or (k141_233_50 and k141_233_54) or (k141_233_50 and k141_233_52 and k141_233_53 and k141_256_35) or (k141_233_50 and k141_233_52 and k141_233_53 and k141_233_54 and k141_242_78 and k141_31_46)
Subsystem: Fatty acid elongation

1. Laminaribiase
   H2O + Laminaribiose → 2 D-Glucose  (cytosol)
   Genes: k141_52_17
Subsystem: Laminarine Metabolism

1. 2-C-methyl-D-erythritol 4-phosphate cytidylyltransferase
   2-C-methyl-D-erythritol 4-phosphate + CTP + H+ → 4-(cytidine 5'-diphospho)-2-C-methyl-D-erythritol + Diphosphate  (cytosol)
   Genes: k141_34_93
Subsystem: Cofactor and Prosthetic Group Biosynthesis, Terpenoid backbone biosynthesis

1. Myo Inositol 1 phosphate synthase, EC 5.5.1.4
   D-Glucose 6-phosphate → 1D-myo-Inositol 1-phosphate  (cytosol)
   Genes: k141_127_3
Subsystem: Inositol phosphate metabolism

1. Methylmalonate-semialdehyde dehydrogenase (propanol), EC 1.2.1.87
   CoA + NAD+ + Propanal → H+ + NADH + Propanoyl-CoA  (cytosol)
   Genes: k141_116_12 or k141_158_43 or k141_205_10
Subsystem: 1 2 Propanediol Catabolism

1. Methylmalonate-semialdehyde dehydrogenase (malonic semialdehyde), EC 1.2.1.18, 1.2.1.27
   CoA + Malonate semialdehyde + NAD+ → Acetyl-CoA + CO2 + NADH  (cytosol)
   Genes: k141_116_12 or k141_158_43
Subsystem: Inositol Metabolism

1. Mannitol dehydrogenase (fructose), EC 1.1.1.11, 1.1.1.67
   D-Mannitol + NAD+ → D-Fructose + H+ + NADH  (cytosol)
   Genes: k141_176_54
2. Mannitol dehydrogenase, EC 1.1.1.255
   D-Mannitol + NAD+ ⇌ H+ + D-Mannose + NADH  (cytosol)
   Genes: k141_176_54
Subsystem: Mannitol Metabolism

1. 5, 10 methylenetetrahydrofolate reductase NADPH, EC 1.5.1.20
   2 H+ + 5,10-Methylenetetrahydrofolate + NADPH → 5-Methyltetrahydrofolate + NADP+  (cytosol)
   Genes: k141_77_10
Subsystem: Cofactor biosynthesis: Folate biosynthesis

1. NAR_syn_2
   Reduced ferredoxin + 2 H+ + Nitrate → Oxidized ferredoxin + H2O + Nitrite  (cytosol)
   Genes: k141_159_24
2. NTRARz
   Nitrate + Reduced thioredoxin → H2O + Nitrite + Oxidized thioredoxin  (cytosol)
   Genes: k141_208_22
Subsystem: Nitrite metabolism

1. Ammomnium proton dissociation
   H+ + Ammonia ⇌ Ammonium  (cytosol)
   Genes: none (spontaneous)
Subsystem: Other

1. Nitrate transport, extracellular
   Nitrate [extracellular space] ⇌ Nitrate [cytosol]
   Genes: k141_107_30 or k141_107_49
Subsystem: NO3 transport

1. Nucleoside-triphosphatase (ATP), EC 3.6.1.15, 3.6.1.3, 3.6.1.5, 3.6.1.8, 3.6.3.1, 3.6.3.10, 3.6.3.11, 3.6.3.12, 3.6.3.14, 3.6.3.15, 3.6.3.16, 3.6.3.17, 3.6.3.18, 3.6.3.19, 3.6.3.2, 3.6.3.20, 3.6.3.21, 3.6.3.22, 3.6.3.23, 3.6.3.24, 3.6.3.25, 3.6.3.26, 3.6.3.27, 3.6.3.28, 3.6.3.29, 3.6.3.3, 3.6.3.30, 3.6.3.31, 3.6.3.32, 3.6.3.33, 3.6.3.34, 3.6.3.35, 3.6.3.36, 3.6.3.37, 3.6.3.38, 3.6.3.39, 3.6.3.4, 3.6.3.40, 3.6.3.41, 3.6.3.42, 3.6.3.43, 3.6.3.44, 3.6.3.46, 3.6.3.47, 3.6.3.48, 3.6.3.49, 3.6.3.5, 3.6.3.50, 3.6.3.51, 3.6.3.52, 3.6.3.53, 3.6.3.54, 3.6.3.6, 3.6.3.7, 3.6.3.8, 3.6.3.9, 3.6.4.1, 3.6.4.10, 3.6.4.11, 3.6.4.12, 3.6.4.13, 3.6.4.2, 3.6.4.3, 3.6.4.4, 3.6.4.5, 3.6.4.6, 3.6.4.7, 3.6.4.8, 3.6.4.9
   ATP + H2O → ADP + H+ + Phosphate  (cytosol)
   Genes: k141_270_101 or k141_48_40
2. ATP maintenance requirement, EC 3.6.1.15, 3.6.1.3, 3.6.1.5
   ATP + H2O → ADP + H+ + Phosphate  (cytosol)
Subsystem: Biomass and maintenance functions

1. ODH2E
   2 Oxoadipate + CoA + NAD+ → CO2 + Glutaryl-CoA mitochondria + NADH  (cytosol)
   Genes: k141_190_161
2. Tryptophan transaminase, EC 2.6.1.27
   2-Oxoglutarate + L-Tryptophan ⇌ L-Glutamate + Indolepyruvate  (cytosol)
   Genes: k141_137_4 or k141_141_14 or k141_208_27 or k141_41_19
Subsystem: Tryptophan metabolism

1. PC2DHG
   Dihydrosirohydrochlorin + NADP+ → H+ + NADPH + Sirohydrochlorin  (cytosol)
   Genes: k141_145_31
Subsystem: Porphyrin and chlorophyll metabolism

1. Pyruvate dehydrogenase (lipoamide), EC 1.2.4.1
   H+ + Lipoamide + Pyruvate → S-Acetyldihydrolipoamide + CO2  (cytosol)
   Genes: k141_221_23 or (k141_190_160 and k141_221_23) or (k141_190_160 and k141_210_3 and k141_221_23)
2. Pyruvate dehydrogenase (dihydrolipoamide) reversible, EC 2.3.1.12, 2.3.1.168
   S-Acetyldihydrolipoamide + CoA ⇌ Acetyl-CoA + Dihydrolipoamide  (cytosol)
   Genes: k141_190_160 or k141_221_22
Subsystem: Gluconeogenesis

1. Phenethylamine oxidase, EC 1.4.3.21, 1.4.3.22, 1.4.3.4, 1.4.3.6
   H2O + O2 + Phenethylamine → Hydrogen peroxide + Ammonium + Phenylacetaldehyde  (cytosol)
2. D Amino acid dehydrogenase  phe D
   FAD + H2O + D-phenylalanine + 2 H+ → FADH2 + Ammonium + Phenylpyruvate  (cytosol)
   Genes: k141_30_21
Subsystem: Phenylalanine metabolism

1. Phenethylamine pqq  oxidoreductase  deaminating
   H2O + Phenethylamine + Pyrroloquinoline-quinone → Ammonium + Phenylacetaldehyde + Reduced pyrroloquinoline-quinone  (periplasm)
Subsystem: Aromatic Compounds Degradation, Phenylacetyl CoA Catabolom

1. Phosphoenolpyruvate carboxylase
   Bicarbonate + Phosphoenolpyruvate → Oxaloacetate + Phosphate  (cytosol)
   Genes: k141_20_14
Subsystem: Pyruvate metabolism/TCA Reactions

1. PHCHGS
   L 1 Pyrroline 3 hydroxy 5 carboxylate + H2O + H+ ⇌ L 4 Hydroxyglutamate semialdehyde  (cytosol)
Subsystem: Glyoxylate Biosynthesis

1. L Phenylalanine tetrahydrobiopterinoxygen oxidoreductase  Tetrahydromonapterin
   O2 + L-Phenylalanine + Tetrahydromonapterin → Dihydromonapterin + H2O + L-Tyrosine  (cytosol)
Subsystem: Aromatic Compounds Degradation, Homogentisate pathway

1. PHNO
   H2O + NAD+ + Phosphonate ⇌ 3 H+ + NADH + Phosphate  (cytosol)
   Genes: k141_48_101 or k141_48_102
Subsystem: Phosphonate and phosphate metabolism

1. 4'-Phosphopantothenate:L-cysteine ligase, EC 6.3.2.5
   D-4'-Phosphopantothenate + ATP + L-Cysteine → N-((R)-4-Phosphopantothenoyl)-L-cysteine + AMP + H+ + Diphosphate  (cytosol)
   Genes: k141_156_27
Subsystem: CoA Biosynthesis

1. Prolyl 4-hydroxylase, EC 1.14.11.2
   2-Oxoglutarate + O2 + L-Proline → Trans 4 Hydroxy L proline + CO2 + Succinate  (cytosol)
Subsystem: Amino acid metabolism: Proline and Arginine metabolism

1. Pseudouridylate synthase
   Alpha-D-Ribose 5-phosphate + Uracil → H2O + Pseudouridine 5 phosphate  (cytosol)
   Genes: k141_233_59 or k141_3_3
Subsystem: Translation

1. Pyridoxine:NADP+ 4-oxidoreductase, EC 1.1.1.65
   H+ + NADPH + Pyridoxal → NADP+ + Pyridoxine  (cytosol)
   Genes: k141_123_79 or k141_223_28
Subsystem: Vitamin B6 metabolism

1. Raffinose hydrolyzing enzyme, EC 3.2.1.26
   H2O + Raffinose → D-Fructose + Melibiose  (cytosol)
Subsystem: Raffinose Metabolism

1. Salicylate synthase, EC 4.2.99.21
   Isochorismate → Pyruvate + Salicylate  (cytosol)
   Genes: k141_13_29
Subsystem: siderophore biosynthesis

1. Superoxide dismutase, EC 1.15.1.1
   2 H+ + 2 Superoxide anion → Hydrogen peroxide + O2  (periplasm)
   Genes: k141_242_49
Subsystem: superoxide radicals degradation

1. Succinate:fumarate antiporter
   Fumarate [extracellular space] + Succinate [cytosol] ⇌ Fumarate [cytosol] + Succinate [extracellular space]
   Genes: k141_48_63
Subsystem: FUM transport

1. Ferredoxin-sulfite reductase, EC 1.8.7.1
   6 Reduced ferredoxin + 8 H+ + Sulfite → 6 Oxidized ferredoxin + 3 H2O + Hydrogen sulfide  (cytosol)
   Genes: k141_34_110
Subsystem: Sulfur Cysteine and methionine metabolism

1. UDP-N-acetyl-D-glucosamine 2-epimerase (Hydrolysis), EC 3.2.1.183, 5.1.3.14, 5.1.3.7
   H2O + UDP-N-acetyl-D-glucosamine ⇌ N-Acetyl-D-mannosamine + H+ + UDP  (cytosol)
   Genes: k141_200_51 or k141_200_56 or k141_95_21
2. UDP-N-acetylglucosamine 4-epimerase, EC 5.1.3.2, 5.1.3.7
   UDP-N-acetyl-D-glucosamine ⇌ UDP-N-acetyl-D-galactosamine  (cytosol)
   Genes: k141_190_123 or k141_200_51
Subsystem: Aminosugar metabolism

1. Urease, EC 3.5.1.5
   H2O + 2 H+ + Urea → CO2 + 2 Ammonium  (cytosol)
   Genes: k141_34_67
Subsystem: UREA CYCLE